SRR9274897.asm1 (Gibbons-Lab/2021_microbiome_course_data): Xenobiotic tolerance
Organism: an organism or community that the file does not name
11 reactions and 3 genes.
The model file names no subsystems; reactions are grouped by the subsystem or pathway that their identifiers have in BiGG, VMH, KEGG or MetaCyc, so a group may be only a fragment of its pathway.

reaction | equation | compartment | EC | gene rule | PMID
TNTR1: TNT nitroreductase 4 Hydroxylamino 2 6 dinitrotoluene | H+ + 2 NADPH + 2 4 6 Trinitrotoluene → 4 Hydroxylamino 2 6 dinitrotoluene + H2O + 2 NADP+ | cytosol | - | k141_139_87 | -
TNTHAC1: 2 4 6 dinitrotoluene meisenheimer dihydrideTNT derived hydroxylamines condensation | 4 Hydroxylamino 2 6 dinitrotoluene + 2 4 6 trinitrotoluene Meisenheimer dihydride complex → N N bis 3 5 dinitrotolyl amine + H2O + Nitrite | cytosol | - | none (spontaneous) | -
DNTAep: N N bis 3 5 dinitrotolyl  amine extrusion pump | N N bis 3 5 dinitrotolyl amine [cytosol] + H+ [periplasm] → N N bis 3 5 dinitrotolyl amine [extracellular space] + H+ [cytosol] | several | - | k141_122_20 and k141_170_95 | -
TNTR1x: TNT nitroreductase 4 Hydroxylamino 2 6 dinitrotoluene | H+ + 2 NADH + 2 4 6 Trinitrotoluene → 4 Hydroxylamino 2 6 dinitrotoluene + H2O + 2 NAD+ | cytosol | - | k141_139_87 | -
TNTR2: TNT nitroreductase 2 Hydroxylamino 4 6 dinitrotoluene | H+ + 2 NADPH + 2 4 6 Trinitrotoluene → 2 Hydroxylamino 4 6 dinitrotoluene + H2O + 2 NADP+ | cytosol | - | k141_139_87 | -
TNTHAC2: 2 4 6 dinitrotoluene meisenheimer dihydrideTNT derived hydroxylamines condensation | 2 Hydroxylamino 4 6 dinitrotoluene + 2 4 6 trinitrotoluene Meisenheimer dihydride complex → N 2 methyl 3 5 dinitrophenyl 4 methyl 3 5 dinitroaniline + H2O + Nitrite | cytosol | - | none (spontaneous) | -
MDNTHAep: N  2 methyl 3 5 dinitrophenyl  4 methyl 3 5 dinitroaniline extrusion pump | N 2 methyl 3 5 dinitrophenyl 4 methyl 3 5 dinitroaniline [cytosol] + H+ [periplasm] → N 2 methyl 3 5 dinitrophenyl 4 methyl 3 5 dinitroaniline [extracellular space] + H+ [cytosol] | several | - | k141_122_20 and k141_170_95 | -
TNTR2x: TNT nitroreductase 2 Hydroxylamino 4 6 dinitrotoluene | H+ + 2 NADH + 2 4 6 Trinitrotoluene → 2 Hydroxylamino 4 6 dinitrotoluene + H2O + 2 NAD+ | cytosol | - | k141_139_87 | -
TNTR3: TNT nitroreductase Meisenheimer monohydride complex forming | H+ + NADPH + 2 2 4 6 Trinitrotoluene → NADP+ + 2 2 4 6 Trinitrotoluene Meisenheimer monohydride complex | cytosol | - | - | -
TNTR4: TNT nitroreductase Meisenheimer dihydride complex forming | H+ + NADPH + 2 2 4 6 Trinitrotoluene Meisenheimer monohydride complex → NADP+ + 2 2 4 6 trinitrotoluene Meisenheimer dihydride complex | cytosol | - | - | -
TNTep: 2 4 6 trinitrotoluene extrusion pump | H+ [periplasm] + 2 4 6 Trinitrotoluene [cytosol] → H+ [cytosol] + 2 4 6 Trinitrotoluene [extracellular space] | several | - | k141_122_20 and k141_170_95 | -